Exchange/demand reaction in Staphylococcus aureus M0391
Subsystem of AGORA2 Staphylococcus aureus M0391, a genome-scale metabolic model of Staphylococcus aureus M0391, version 2.01. It holds 182 reactions and 111 genes.

reaction | equation | compartment | EC | gene rule | PMID
DM_atp_c_: Demand for ATP, Cytosolic | ATP + Water → ADP + proton + hydrogenphosphate | cytosol | - | - | -
dreplication: DNA replication | → DNA replication | cytosol | - | SYW_RS14210 and SYW_RS15115 and SYW_RS06810 and SYW_RS13000 and SYW_RS09015 and unknown gene and SYW_RS12915 and SYW_RS12810 and SYW_RS16375 and SYW_RS15205 and SYW_RS13530 and SYW_RS14205 and SYW_RS06835 and SYW_RS06815 and SYW_RS14100 and SYW_RS06830 and SYW_RS16370 and (SYW_RS17430 or SYW_RS08550) and unknown gene and SYW_RS08970 and SYW_RS13535 and SYW_RS14655 and SYW_RS14535 | -
pbiosynthesis: Protein biosynthesis | → Protein biosynthesis | cytosol | - | (SYW_RS04480 or SYW_RS13440) and SYW_RS04540 and SYW_RS08555 and SYW_RS04515 and SYW_RS04420 and SYW_RS14940 and unknown gene and SYW_RS04410 and SYW_RS15335 and SYW_RS04425 and SYW_RS09355 and (SYW_RS0103290 or SYW_RS09180) and SYW_RS04530 and SYW_RS16345 and SYW_RS14600 and SYW_RS09045 and SYW_RS09345 and SYW_RS04470 and SYW_RS04450 and SYW_RS04465 and SYW_RS04485 and SYW_RS04380 and SYW_RS04430 and SYW_RS14650 and SYW_RS09350 and SYW_RS04525 and SYW_RS04495 and SYW_RS09305 and SYW_RS04550 and SYW_RS17545 and SYW_RS14810 and SYW_RS12825 and SYW_RS12865 and SYW_RS04535 and SYW_RS14865 and SYW_RS09380 and SYW_RS04455 and SYW_RS04505 and SYW_RS04475 and SYW_RS04520 and SYW_RS09685 and (SYW_RS14480 or SYW_RS13435 or SYW_RS18060) and SYW_RS04490 and SYW_RS12935 and SYW_RS06880 and SYW_RS04500 and SYW_RS14950 and SYW_RS14010 and SYW_RS12435 and unknown gene and SYW_RS08545 and SYW_RS15020 and SYW_RS12950 and SYW_RS04460 and SYW_RS06850 and SYW_RS16350 and SYW_RS09295 and SYW_RS09385 and SYW_RS15090 and SYW_RS15110 and SYW_RS13115 and SYW_RS06805 and unknown gene and SYW_RS14870 and SYW_RS12325 and SYW_RS15095 and SYW_RS15475 and SYW_RS15285 and SYW_RS13030 and SYW_RS12715 and SYW_RS16355 and SYW_RS09140 and SYW_RS12440 and SYW_RS04510 and SYW_RS11375 and SYW_RS04385 and SYW_RS04545 | -
rtranscription: RNA transcription | → RNA transcription | cytosol | - | SYW_RS14025 and SYW_RS06800 and unknown gene and SYW_RS04415 and SYW_RS06910 and SYW_RS12945 and SYW_RS09365 and unknown gene and SYW_RS12910 and SYW_RS14530 and SYW_RS13080 and SYW_RS09370 and SYW_RS06905 | -
Boundary reactions, cytosol, leaves the system: 4-Hydroxy-benzyl alcohol; 5-deoxyribose; 5-Methylthio-D-ribose; S-Adenosyl-4-methylthio-2-oxobutanoate; Hydroquinone; Sodium; Biotin; 5-Deoxyadenosine; teichuronic acid (GlcA + GalNac, 45 repeating unit).
Boundary reactions, cytosol, both ways: 4,5-dihydroxy-2,3-pentanedione; Produced biomass; Peptidoglycan polymer (n-1 subunits); Sulfur.
Boundary reactions, extracellular space, both ways: 2-Oxobutanoate; 5-Aminosalicylic Acid (Mesalamine); 7-Aminoclonazepam; Acetate; N-Acetyl-5-Aminosalicylic Acid; Acetaldehyde; N-acetyl-D-glucosamine; N-Acetylisoniazid; N-acetylneuraminate; (R)-Acetoin; Adenine; Adenosine; Adenosylcobalamin; 2-Oxoglutarate; D-alanine; L-alanine; L-alanyl-L-aspartate; L-alanyl-L-glutamine; L-alanyl-L-glutamate; L-alanylglycine; L-alanyl-L-histidine; L-alanyl-L-leucine; L-alanyl-L-threonine; 7-Amino Nitrozepam; L-arabinose; Arbutin; L-arginine; Arsenobetaine; arsenite; arsenate; L-aspartate; Biotin; benzoate; Benzamide; calcium(2+); Cob(I)alamin; Cadmium; L-cysteinylglycine; Chloramphenicol; Choline; Choline sulfate; Citrate; Chloride; Carbon dioxide; Co2+; L-Carnitine; crotonobetaine; Cu2+; L-cysteine; Cytidine; Clonazepam; 2-deoxyadenosine; Deoxycytidine; Gemcitabine; 2,2-Difluorodeoxyuridine; Deoxyguanosine; Diacetyl; Deoxyinosine; 2-deoxy-D-ribose; Deoxyuridine; Ethanol; formaldehyde; Fe2+; Fe3+; Ferrichrome; Formate; D-Fructose; L-Fucose 1-phosphate; D-Glucose 6-phosphate; D-Galactose; galactitol; D-Glucosamine; gamma-butyrobetaine; D-glucose; D-gluconate; L-glutamine; L-glutamate; Glycine; Glycyl-L-asparagine; Glycyl-L-aspartate; glycine betaine; Glycerol; Glycerol 3-phosphate; Gly-Cys; Glycyl-L-glutamine; Glycyl-L-glutamate; Glycylleucine; Glycyl-L-methionine; Glycylphenylalanine; Glycylproline; Glycyl-L-tyrosine; proton; Water; Hydrogen sulfide; Hg2+; L-histidine; L-isoleucine; Inosine; Isoniazid; potassium; D-lactate; L-lactate; Lactose; L-leucine; L-lysine; L-malate; Maltose; Maltohexaose; maltotriose; D-Mannose; D-Mannose 6-phosphate; methanol; D-Methionine; L-methionine; L-methionyl-L-alanine; L-methionine-R-sulfoxide; L-Methionine Sulfoxide; magnesium; Mn2+; D-Mannitol; Menaquinone 7; Menaquinone 8; Sodium; Nicotinate; Nicotinamide; Nitrosochloramphenicol; Ammonium; nickel; Nitrite; Nitrate; Nitrazepam, Benzalin, Neozepam; O2; Ornithine; Lead; Protoheme; hydrogenphosphate; Pimelate; (R)-Pantothenate; Diphosphate; L-proline; Putrescine; R406; R788 (Fostamatinib); D-ribose; Riboflavin; Salicin; D-glucitol; D-serine; L-serine; Siroheme.
Boundary reactions, extracellular space, both ways: sulfate; Spermidine; Succinate; Sucrose; Thiamin; Thymidine; trimethylamine; Trimethylamine N-oxide; Trehalose; uracil; Urea; Uridine; L-valine; Xanthine; Zinc.